Streptomycin biosynthesis in Bacillus thuringiensis serovar kurstaki str. HD73
Subsystem of Path2Models BMID000000142087, a genome-scale metabolic model of Bacillus thuringiensis serovar kurstaki str. HD73. It holds 7 reactions and 7 genes.
The model assigns no subsystems; reactions are grouped by the KEGG pathway of their KEGG reaction, so a group may be only a fragment of its pathway. Arrows are two-way because the pipeline did not curate directions.

- H(+) + beta-D-glucose 6-phosphate(2-) + ADP ⇌ ATP + D-glucopyranose in the intracellular. ATP:D-glucose 6-phosphotransferase (EC 2.7.1.1, 2.7.1.2), encoded by HD73_4567.
- H2O + 1D-myo-inositol 3-phosphate(2-) ⇌ myo-inositol + phosphate in the intracellular. 1D-myo-Inositol 3-phosphate phosphohydrolase (EC 3.1.3.25), encoded by HD73_4242.
- H(+) + dTDP-4-dehydro-6-deoxy-L-mannose(2-) + NADPH ⇌ NADP(+) + dTDP-6-deoxy-beta-L-mannose in the intracellular. dTDP-6-deoxy-L-talose:NADP+ 4-oxidoreductase (EC 1.1.1.133, 1.1.1.134), encoded by HD73_1446.
- dTDP-4-dehydro-6-deoxy-L-mannose(2-) ⇌ dTDP-4-dehydro-6-deoxy-alpha-D-glucose in the intracellular. dTDP-4-dehydro-6-deoxy-D-glucose 3,5-epimerase (EC 5.1.3.13), encoded by HD73_1444.
- H2O + dTDP-4-dehydro-6-deoxy-alpha-D-glucose ⇌ dTDP-alpha-D-glucose in the intracellular. dTDPglucose 4,6-hydro-lyase (EC 4.2.1.46), encoded by HD73_1445.
- H(+) + diphosphate(3-) + dTDP-alpha-D-glucose ⇌ H(+) + dTTP(3-) + alpha-D-glucose 1-phosphate(2-) in the intracellular. dTTP:alpha-D-glucose-1-phosphate thymidylyltransferase (EC 2.7.7.24, 2.7.7.33), encoded by HD73_1443.
- beta-D-glucose 6-phosphate(2-) ⇌ alpha-D-glucose 1-phosphate(2-) in the intracellular. alpha-D-Glucose 1-phosphate 1,6-phosphomutase (EC 5.4.2.2, 5.4.2.5), encoded by HD73_5217.